Glycine and Serine Metabolism in Bacillus subtilis subsp. subtilis str. 168
Subsystem of etl2_transposed_filled_constrained (YahyaFarooqi/AntiGEM), a genome-scale metabolic model of Bacillus subtilis subsp. subtilis str. 168. It holds 4 reactions and 4 genes.
The model file names no subsystems; reactions are grouped by the subsystem or pathway that their identifiers have in BiGG, VMH, KEGG or MetaCyc, so a group may be only a fragment of its pathway.

1. Phosphoglycerate dehydrogenase (PGCD), EC 1.1.1.95
   3-Phospho-D-glycerate + NAD+ <-> 3-Phosphohydroxypyruvate + H+ + NADH  (cytosol)
   Genes: serA [BSU23070]

2. Phosphoserine transaminase (PSERT), EC 2.6.1.52
   3-Phosphohydroxypyruvate + L-Glutamate <-> 2-Oxoglutarate + O-Phospho-L-serine  (cytosol)
   Genes: serC [BSU10020]

3. Phosphoserine phosphatase (L-serine) (PSP_L), EC 3.1.3.3
   H2O + O-Phospho-L-serine -> Phosphate + L-Serine  (cytosol)
   Genes: rsbX [BSU04740]

4. Glycine hydroxymethyltransferase, reversible (GHMT2r), EC 2.1.2.1
   L-Serine + 5,6,7,8-Tetrahydrofolate <-> Glycine + H2O + 5,10-Methylenetetrahydrofolate  (cytosol)
   Genes: glyA [BSU36900]

Genes: glyA, serC, rsbX, serA